AGORA2 Klebsiella sp 4 1 44FAA: ROS detoxification
Organism: Klebsiella sp 4 1 44FAA
3 reactions and 6 genes.
Reactions are grouped by the subsystem they have in other AGORA2 strains.

reaction | equation | compartment | EC | gene rule | PMID
SPODM: Superoxide Dismutase | 2 proton + 2 superoxide -> Hydrogen peroxide + O2 | cytoplasm | 1.15.1.1 | HMPREF1024_RS02815 or HMPREF1024_RS21815 or HMPREF1024_RS21765 | -
THIORDXi: hydrogen peroxide reductase (thioredoxin) | Hydrogen peroxide + Reduced thioredoxin -> 2 Water + Oxidized thioredoxin | cytoplasm | 1.11.1.7 | HMPREF1024_RS02510 | -
r0010: Hydrogen-Peroxide:Hydrogen-Peroxide Oxidoreductase Ec:1.11.1.6 | 2 Hydrogen peroxide -> 2 Water + O2 | cytoplasm | 1.11.1.6 | HMPREF1024_RS08540 or HMPREF1024_RS20905 | -

Genes: HMPREF1024_RS02815, HMPREF1024_RS21815, HMPREF1024_RS21765, HMPREF1024_RS02510, HMPREF1024_RS08540, HMPREF1024_RS20905